# Cardiolipin Biosynthesis CL(14:0/i-15:0/i-22:0/a-25:0) (SMP0203572)

Organism: Homo sapiens
Category: Metabolite Pathway / Metabolic

## Reactions among these elements
1. Dihydroxyacetone phosphate + NADH => Glycerol 3-phosphate + NAD; enzyme: Glycerol-3-phosphate dehydrogenase [NAD(+)], cytoplasmic (GPD1)
2. Tetradecanoyl-CoA  + Glycerol 3-phosphate => Coenzyme A + LysoPA(14:0/0:0); enzyme: Glycerol-3-phosphate acyltransferase (GPAM), glycerol-3-phosphate acyltransferase

## Proteins
Glycerol-3-phosphate dehydrogenase [NAD(+)], cytoplasmic (GPD1, P21695); 1-Acyl-sn-glycerol-3-phosphate acyltransferase epsilon (AGPAT5, Q9NUQ2); Phosphatidate cytidylyltransferase 2 (CDS2, O95674); CDP-diacylglycerol--glycerol-3-phosphate 3-phosphatidyltransferase, mitochondrial (PGS1, Q32NB8); Phosphatidylglycerophosphatase and protein-tyrosine phosphatase 1 (PTPMT1, Q8WUK0); Cardiolipin synthase (CRLS1, Q9UJA2); Glycerol-3-phosphate acyltransferase

## Genes in the diagram
GPAM

## Metabolites
CDP-DG(i-22:0/a-25:0); Coenzyme A; Cytidine monophosphate; Cytidine triphosphate; Dihydroxyacetone phosphate; Glycerol 3-phosphate; Hydrogen Ion; Isopentadecanoyl-CoA; LysoPA(14:0/0:0); NAD; NADH; PA(14:0/i-15:0); PG(16:0/16:0); Phosphate; Pyrophosphate; Tetradecanoyl-CoA ; Water

## Summary
Cardiolipin (CL) is an important component of the inner mitochondrial membrane where it constitutes about 20% of the total lipid composition. It is essential for the optimal function of numerous enzymes that are involved in mitochondrial energy metabolism (Wikipedia). Cardiolipin biosynthesis occurs mainly in the mitochondria, but there also exists an alternative synthesis route for CDP-diacylglycerol that takes place in the endoplasmic reticulum. This second route may supplement this pathway. All membrane-localized enzymes are coloured dark green in the image. First, dihydroxyacetone phosphate (or glycerone phosphate) from glycolysis is used by the cytosolic enzyme glycerol-3-phosphate dehydrogenase [NAD(+)] to synthesize sn-glycerol 3-phosphate. Second, the mitochondrial outer membrane enzyme glycerol-3-phosphate acyltransferase esterifies an acyl-group to the sn-1 position of sn-glycerol 3-phosphate to form 1-acyl-sn-glycerol 3-phosphate (lysophosphatidic acid or LPA). Third, the enzyme 1-acyl-sn-glycerol-3-phosphate acyltransferase converts LPA into phosphatidic acid (PA or 1,2-diacyl-sn-glycerol 3-phosphate) by esterifying an acyl-group to the sn-2 position of the glycerol backbone. PA is then transferred to the inner mitochondrial membrane to continue cardiolipin synthesis. Fourth, magnesium-dependent phosphatidate cytidylyltransferase catalyzes the conversion of PA into CDP-diacylglycerol. Fifth, CDP-diacylglycerol--glycerol-3-phosphate 3-phosphatidyltransferase synthesizes phosphatidylglycerophosphate (PGP). Sixth, phosphatidylglycerophosphatase and protein-tyrosine phosphatase dephosphorylates PGP to form phosphatidylglycerol (PG). Last, cardiolipin synthase catalyzes the synthesis of cardiolipin by transferring a phosphatidyl group from a second CDP-diacylglycerol to PG. It requires a divalent metal cation cofactor.

## References
PMID 16678169, PMID 21173190, PMID 22409430, PMID 18238778, PMID 16460752, PMID 24549054, PMID 7772607, PMID 14702039, PMID 17974005